Vitamin B2 metabolism in Rhizobium leguminosarum bv viciae WSM1481
Subsystem of AGORA2 Rhizobium leguminosarum bv viciae WSM1481, a genome-scale metabolic model of Rhizobium leguminosarum bv viciae WSM1481, version 2.01. It holds 13 reactions and 12 genes.

1. 3,4-Dihydroxy-2-butanone-4-phosphate synthase, EC 4.1.99.12
   D-ribulose 5-phosphate(2-) => 3,4-dihydroxy-2-butanone 4-phosphate + Formate + H+  (cytosol)
   Genes: (RLEG19_RS0119305 or RLEG19_RS0119300 or RLEG19_RS01000000137900) and (RLEG19_RS0119300 or RLEG19_RS0119305)

2. riboflavin synthase, EC 2.5.1.9
   4-(1-D-Ribitylamino)-5-aminouracil + 3,4-dihydroxy-2-butanone 4-phosphate => 6,7-Dimethyl-8-(1-D-ribityl)lumazine + 2 H2O + phosphate  (cytosol)
   Genes: RLEG19_RS0105145 or RLEG19_RS0122770

3. riboflavin synthase, EC 2.5.1.9
   2 6,7-Dimethyl-8-(1-D-ribityl)lumazine => 4-(1-D-Ribitylamino)-5-aminouracil + Riboflavin  (cytosol)
   Genes: RLEG19_RS0122715

4. Riboflavin Kinase, EC 2.7.1.26
   ATP + Riboflavin => ADP + FMN + H+  (cytosol)
   Genes: RLEG19_RS0118610 and RLEG19_RS0118610

5. FMN Adenylyltransferase, EC 2.7.7.2
   ATP + FMN + H+ => FAD + Diphosphate  (cytosol)
   Genes: RLEG19_RS0118610 and RLEG19_RS0118610

6. FMN reductase, EC 1.5.1.29
   FMN + H+ + NADH => Reduced FMN + NAD+  (cytosol)
   Genes: RLEG19_RS0133835

7. Ferroxidase, EC 1.16.3.1
   4 Fe2+ + 4 H+ + O2 => 4 Fe3+ + 2 H2O  (cytosol)
   Genes: RLEG19_RS0115615

8. GTP cyclohydrolase II, EC 3.5.4.25
   GTP + 3 H2O => 2,5-Diamino-6-hydroxy-4-(5-phosphoribosylamino)-pyrimidine + Formate + 2 H+ + Diphosphate  (cytosol)
   Genes: RLEG19_RS0119305 or RLEG19_RS0119300

9. diaminohydroxyphosphoribosylaminopyrimidine deaminase, EC 3.5.4.26
   2,5-Diamino-6-hydroxy-4-(5-phosphoribosylamino)-pyrimidine + H2O + H+ => 5-Amino-6-(5-phosphoribosylamino)uracil + Ammonium  (cytosol)
   Genes: RLEG19_RS0122710 and RLEG19_RS0122710

10. 5-amino-6-(5-phosphoribosylamino)uracil reductase, EC 1.1.1.193
   5-Amino-6-(5-phosphoribosylamino)uracil + H+ + NADPH => 5-Amino-6-(5-phosphoribitylamino)uracil + NADP+  (cytosol)
   Genes: RLEG19_RS0122710

11. pyrimidine phosphatase, EC 3.1.3.-
   5-Amino-6-(5-phosphoribitylamino)uracil + H2O => 4-(1-D-Ribitylamino)-5-aminouracil + phosphate  (cytosol)

12. GTP diphosphokinase, EC 2.7.6.5
   ATP + GTP => AMP + Guanosine 3-diphosphate 5-triphosphate + H+  (cytosol)
   Genes: RLEG19_RS0122075

13. 5-Nucleotidase (dTMP), EC 3.1.3.35, 3.1.3.5, 3.1.3.89
   H2O + NMN => phosphate + N-Ribosylnicotinamide  (cytosol)
   Genes: RLEG19_RS0110020

Genes: RLEG19_RS0122710, RLEG19_RS0119305, RLEG19_RS0119300, RLEG19_RS01000000137900, RLEG19_RS0115615, RLEG19_RS0118610, RLEG19_RS0133835, RLEG19_RS0122075, RLEG19_RS0110020, RLEG19_RS0105145, RLEG19_RS0122770, RLEG19_RS0122715